One subsystem of GCF_001421905 (apachecolab/GEM-Generation-Pipeline), a genome-scale metabolic model of an organism or community that the file does not name: 25 reactions and 3 genes.
The model file names no subsystems; reactions are grouped by the subsystem or pathway that their identifiers have in BiGG, VMH, KEGG or MetaCyc, so a group may be only a fragment of its pathway.

reaction | equation | compartment | EC | gene rule | PMID
Aminopeptidase | Gly asn L + H2O <=> L-Asparagine + Glycine | cytosol | - | WP_056137845.1 | -
Aminopeptidase | Gly asp L + H2O <=> L-Aspartate + Glycine | cytosol | - | WP_056137845.1 | -
Aminopeptidase | Ala L asp L + H2O <=> L-Alanine + L-Aspartate | cytosol | - | WP_056137845.1 | -
Aminopeptidase | Ala-Gln + H2O <=> L-Alanine + L-Glutamine | cytosol | - | WP_056137845.1 | -
Aminopeptidase | H2O + H+ + Met L ala L C8H16N2O3S <=> L-Alanine + L-Methionine | cytosol | - | WP_056137845.1 | -
Aminopeptidase | Ala-L-Thr-L + H2O <=> L-Alanine + L-Threonine | cytosol | - | WP_056137845.1 | -
Aminopeptidase | L-alanylglycine + H2O <=> L-Alanine + Glycine | cytosol | - | WP_056137845.1 | -
Aminopeptidase | Ala L glu L + H2O <=> L-Alanine + L-Glutamate | cytosol | - | WP_056137845.1 | -
Aminopeptidase | Ala-Leu + H2O <=> L-Alanine + L-Leucine | cytosol | - | WP_056137845.1 | -
Aminopeptidase | Ala-His + H2O <=> L-Alanine + L-Histidine | cytosol | - | WP_056137845.1 | -
Gly-Leu aminopeptidase | Gly-Leu + H2O <=> Glycine + L-Leucine + H+ | cytosol | - | WP_056137845.1 | -
Aminopeptidase | Gly-Gln + H2O <=> L-Glutamine + Glycine | cytosol | - | WP_056137845.1 | -
Aminopeptidase | Gly glu L + H2O <=> L-Glutamate + Glycine | cytosol | - | WP_056137845.1 | -
Ornithine transacetylase | N2-Acetyl-L-ornithine + L-Glutamate <=> N-Acetyl-L-glutamate + Ornithine | cytosol | 2.3.1.35 | WP_056137608.1 | -
Aminopeptidase | Gly-Met + H2O <=> Glycine + L-Methionine | cytosol | - | WP_056137845.1 | -
Gly-Cys aminopeptidase | Gly-Cys + H2O <=> L-Cysteine + Glycine + H+ | cytosol | - | WP_056137845.1 | -
Gly-Phe aminopeptidase | Gly-Phe + H2O <=> Glycine + L-Phenylalanine + H+ | cytosol | - | WP_056137845.1 | -
Gly-Try aminopeptidase | Gly-Tyr + H2O <=> Glycine + L-Tyrosine + H+ | cytosol | - | WP_056137845.1 | -
Phospho-threonine phosphatase | H2O + L-Threonine O-3-phosphate <=> Phosphate + L-Threonine | cytosol | - | - | -
Aminopeptidase | Gly pro L C7H12N2O3 + H2O => Glycine + H+ + L-Proline | cytosol | - | WP_056137845.1 | -
Aminopeptidase | H2O + Lysine-glutamine-glycine tripeptide => L-Glutamate + Glycine + L-Lysine | cytosol | - | WP_056137845.1 | -
Aminopeptidase | Glycine-glycine-glutamine tripeptide + H2O => L-Glutamine + 2 Glycine | cytosol | - | WP_056137845.1 | -
Aminopeptidase | H2O + Serine-glutamine-glycine tripeptide => L-Glutamate + Glycine + L-Serine | cytosol | - | WP_056137845.1 | -
3',5'-bisphosphate nucleotidase | H2O + Adenosine 3',5'-bisphosphate => AMP + Phosphate | cytosol | - | - | -
PUTA3 | L-Glutamate 5-semialdehyde + H2O + Nicotinamide adenine dinucleotide => L-Glutamate + 2 H+ + Nicotinamide adenine dinucleotide - reduced | cytosol | 1.2.1.88, 1.5.1.12 | WP_056142673.1 | -

Genes: WP_056137845.1, WP_056137608.1, WP_056142673.1

Subsystem: Amino Acid Metabolism